Pyruvate metabolism - Klebsiella pneumoniae subsp. pneumoniae HS11286
KEGG pathway kpm00620
Organism: Klebsiella pneumoniae subsp. pneumoniae HS11286 (Prokaryotes > Bacteria > Enterobacteria > Klebsiella)
Projected from a reference pathway through KEGG orthologs, so not all of it need apply to this organism.
Class: Metabolism > Carbohydrate metabolism

Pyruvate oxidation, pyruvate => acetyl-CoA (module M00307, complete in this genome)
(1) Pyruvate + Thiamin diphosphate => 2-(alpha-Hydroxyethyl)thiamine diphosphate. Pyruvate + Thiamin diphosphate <=> 2-(alpha-Hydroxyethyl)thiamine diphosphate + CO2 (R00014, EC 1.2.4.1). Catalysed by pyruvate dehydrogenase E1 component: KPHS_08380.
(2) 2-(alpha-Hydroxyethyl)thiamine diphosphate + Enzyme N6-(lipoyl)lysine <=> [Dihydrolipoyllysine-residue acetyltransferase] S-acetyldihydrolipoyllysine + Thiamin diphosphate (R03270, EC 1.2.4.1). Catalysed by pyruvate dehydrogenase E1 component: KPHS_08380.
(3) [Dihydrolipoyllysine-residue acetyltransferase] S-acetyldihydrolipoyllysine <=> Acetyl-CoA + Enzyme N6-(dihydrolipoyl)lysine. Acetyl-CoA + Enzyme N6-(dihydrolipoyl)lysine <=> CoA + [Dihydrolipoyllysine-residue acetyltransferase] S-acetyldihydrolipoyllysine (R02569, EC 2.3.1.12). Catalysed by pyruvate dehydrogenase E2 component (dihydrolipoyllysine-residue acetyltransferase): KPHS_08390, KPHS_09960.
Alternative to steps 1-3: Pyruvate => Acetyl-CoA. Pyruvate + CoA + NAD+ <=> Acetyl-CoA + CO2 + NADH + H+ (R00209, EC 1.2.1.104). Catalysed by pyruvate dehydrogenase E1 component: KPHS_08380; dihydrolipoyl dehydrogenase: KPHS_08400, KPHS_09950; pyruvate dehydrogenase E2 component (dihydrolipoyllysine-residue acetyltransferase): KPHS_08390, KPHS_09960. Alternatively: 2 Reduced ferredoxin + Acetyl-CoA + CO2 + 2 H+ <=> 2 Oxidized ferredoxin + Pyruvate + CoA (R01196, EC 1.2.7.1). Catalysed by pyruvate-ferredoxin/flavodoxin oxidoreductase: KPHS_23530. Alternatively: Pyruvate + CoA + Oxidized flavodoxin <=> Acetyl-CoA + CO2 + Reduced flavodoxin (R10866, EC 1.2.8.1). Catalysed by pyruvate-ferredoxin/flavodoxin oxidoreductase: KPHS_23530.
(4) Enzyme N6-(dihydrolipoyl)lysine <=> Enzyme N6-(lipoyl)lysine. Enzyme N6-(dihydrolipoyl)lysine + NAD+ <=> Enzyme N6-(lipoyl)lysine + NADH + H+ (R07618, EC 1.8.1.4). Catalysed by dihydrolipoyl dehydrogenase: KPHS_08400, KPHS_09950.

Phosphate acetyltransferase-acetate kinase pathway, acetyl-CoA => acetate (module M00579, complete in this genome)
(1) Acetyl-CoA <=> Acetyl phosphate. Acetyl-CoA + Orthophosphate <=> CoA + Acetyl phosphate (R00230, EC 2.3.1.8). Catalysed by phosphotransacetylase: KPHS_38620; phosphate acetyltransferase: KPHS_37550.
(2) Acetyl phosphate <=> Acetate. ATP + Acetate <=> ADP + Acetyl phosphate (R00315, EC 2.7.2.1). Catalysed by acetate kinase: KPHS_37540.

CAM (Crassulacean acid metabolism), dark (module M00168, complete in this genome)
(1) Phosphoenolpyruvate + CO2 => Oxaloacetate. Orthophosphate + Oxaloacetate <=> H2O + Phosphoenolpyruvate + CO2 (R00345, EC 4.1.1.31). Catalysed by phosphoenolpyruvate carboxylase: KPHS_00980.
(2) Oxaloacetate <=> (S)-Malate. (S)-Malate + NAD+ <=> Oxaloacetate + NADH + H+ (R00342, EC 1.1.1.37). Catalysed by malate dehydrogenase: KPHS_47750.

Further reactions
(S)-Malate <=> Pyruvate + CO2. (S)-Malate + NADP+ <=> Pyruvate + CO2 + NADPH + H+ (R00216, EC 1.1.1.40). Catalysed by malate dehydrogenase (oxaloacetate-decarboxylating)(NADP+): KPHS_38670.
Pyruvate <=> Phosphoenolpyruvate. ATP + Pyruvate + H2O <=> AMP + Phosphoenolpyruvate + Orthophosphate (R00199, EC 2.7.9.2). Catalysed by pyruvate, water dikinase: KPHS_31520.
Phosphoenolpyruvate => Pyruvate. ATP + Pyruvate <=> ADP + Phosphoenolpyruvate (R00200, EC 2.7.1.40). Catalysed by pyruvate kinase: KPHS_31180, KPHS_33900.
Acetyl phosphate => Acetate. Acetyl phosphate + H2O <=> Acetate + Orthophosphate (R00317, EC 3.6.1.7). Catalysed by acylphosphatase: KPHS_18770.
Acetyl-CoA + Formate <=> Pyruvate. Acetyl-CoA + Formate <=> CoA + Pyruvate (R00212, EC 2.3.1.54). Catalysed by formate C-acetyltransferase: KPHS_18110, KPHS_32990.
Acetate <=> Acetyl adenylate. ATP + Acetate <=> Diphosphate + Acetyl adenylate (R00316, EC 6.2.1.1). Catalysed by acetyl-CoA synthetase: KPHS_03180.
Acetyl adenylate <=> Acetyl-CoA. Acetyl adenylate + CoA <=> AMP + Acetyl-CoA (R00236, EC 6.2.1.1). Catalysed by acetyl-CoA synthetase: KPHS_03180.
Acetyl-CoA => Acetoacetyl-CoA. 2 Acetyl-CoA <=> CoA + Acetoacetyl-CoA (R00238, EC 2.3.1.9). Catalysed by acetyl-CoA C-acetyltransferase: KPHS_26340, KPHS_30330, KPHS_43350.
Acetyl-CoA => (S)-Malate. (S)-Malate + CoA <=> Acetyl-CoA + H2O + Glyoxylate (R00472, EC 2.3.3.9). Catalysed by malate synthase: KPHS_02290.
(S)-Malate <=> Pyruvate. (S)-Malate + NAD+ <=> Pyruvate + CO2 + NADH + H+ (R00214, EC 1.1.1.38). Catalysed by malate dehydrogenase (oxaloacetate-decarboxylating): KPHS_28140.
Pyruvate => Acetate. Pyruvate + Ubiquinone + H2O <=> Acetate + Ubiquinol + CO2 (R03145, EC 1.2.5.1). Catalysed by pyruvate dehydrogenase (quinone): KPHS_17810.
Acetyl-CoA => Malonyl-CoA. ATP + Acetyl-CoA + HCO3- <=> ADP + Orthophosphate + Malonyl-CoA (R00742, EC 6.4.1.2). Catalysed by acetyl-CoA carboxylase, biotin carboxylase subunit: KPHS_47970; acetyl-CoA carboxylase carboxyl transferase subunit alpha: KPHS_09320; acetyl-CoA carboxylase carboxyl transferase subunit beta: KPHS_37750; acetyl-CoA carboxylase biotin carboxyl carrier protein: KPHS_47960.
Acetyl-CoA <=> Acetate. Acetyl-CoA + Propanoate <=> Acetate + Propanoyl-CoA (R00928, EC 2.8.3.1). Catalysed by propionate CoA-transferase: KPHS_26360.
Acetyl-CoA => alpha-Isopropylmalate. alpha-Isopropylmalate + CoA <=> Acetyl-CoA + 3-Methyl-2-oxobutanoic acid + H2O (R01213, EC 2.3.3.13). Catalysed by 2-isopropylmalate synthase: KPHS_07950, KPHS_40910.
Pyruvate <=> (R)-Lactate. (R)-Lactate + Quinone <=> Pyruvate + Hydroquinone (R11591, EC 1.1.5.12). Catalysed by D-lactate dehydrogenase (quinone): KPHS_36330.
(R)-Lactate <=> Pyruvate. (R)-Lactate + NAD+ <=> Pyruvate + NADH + H+ (R00704, EC 1.1.1.28). Catalysed by D-lactate dehydrogenase (quinone): KPHS_36330; D-lactate dehydrogenase: KPHS_23560.
Oxaloacetate <=> Phosphoenolpyruvate. ATP + Oxaloacetate <=> ADP + Phosphoenolpyruvate + CO2 (R00341, EC 4.1.1.49). Catalysed by phosphoenolpyruvate carboxykinase (ATP): KPHS_32890, KPHS_49250.
Phosphoenolpyruvate => Pyruvate. Nucleoside triphosphate + Pyruvate <=> NDP + Phosphoenolpyruvate (R02320, EC 2.7.1.40). Catalysed by pyruvate kinase: KPHS_31180, KPHS_33900.
Oxaloacetate => Pyruvate. Oxaloacetate + 2 Sodium cation <=> Pyruvate + CO2 + 2 Sodium cation (R12212, EC 7.2.4.2). Catalysed by oxaloacetate decarboxylase (Na+ extruding) subunit alpha: KPHS_07410; oxaloacetate decarboxylase (Na+ extruding) subunit gamma: KPHS_07420; carboxybiotin decarboxylase: KPHS_07400.
(S)-Malate <=> Fumarate. (S)-Malate <=> Fumarate + H2O (R01082, EC 4.2.1.2). Catalysed by fumarate hydratase D: KPHS_31150; fumarate hydratase, class I: KPHS_24200, KPHS_24530; fumarate hydratase, class II: KPHS_24210.
Fumarate => Succinate. Quinone + Succinate <=> Hydroquinone + Fumarate (R02164, EC 1.3.5.1). Catalysed by succinate dehydrogenase flavoprotein subunit: KPHS_04000; succinate dehydrogenase iron-sulfur subunit: KPHS_03990; succinate dehydrogenase subunit C: KPHS_03980; succinate dehydrogenase subunit D: KPHS_03970.
(S)-Malate <=> Oxaloacetate. (S)-Malate + FAD <=> Oxaloacetate + FADH2 (R01257, EC 1.1.5.4). Catalysed by malate dehydrogenase (quinone): KPHS_24630, KPHS_36940.
(S)-Lactate => Pyruvate. (S)-Lactate + 2 Ferricytochrome c <=> Pyruvate + 2 Ferrocytochrome c + 2 H+ (R00196, EC 1.1.2.3). Catalysed by L-lactate dehydrogenase (cytochrome): KPHS_31330, KPHS_51090.
(S)-Lactate <=> Pyruvate. (S)-Lactate + NAD+ <=> Pyruvate + NADH + H+ (R00703, EC 1.1.1.27). Catalysed by L-lactate dehydrogenase: KPHS_25620.
Ethanol <=> Acetaldehyde. Ethanol + NADP+ <=> Acetaldehyde + NADPH + H+ (R00746, EC 1.1.1.2). Catalysed by alcohol/geraniol dehydrogenase (NADP+): KPHS_05370; alcohol dehydrogenase (NADP+): KPHS_51910.
Acetaldehyde <=> Acetyl-CoA. Acetaldehyde + CoA + NAD+ <=> Acetyl-CoA + NADH + H+ (R00228, EC 1.2.1.10). Catalysed by aldehyde dehydrogenase: KPHS_38590; acetaldehyde dehydrogenase / alcohol dehydrogenase: KPHS_31950; acetaldehyde dehydrogenase: KPHS_31000.
Acetaldehyde <=> Acetate. Acetaldehyde + NAD+ + H2O <=> Acetate + NADH + H+ (R00710, EC 1.2.1.3). Catalysed by aldehyde dehydrogenase (NAD+): KPHS_40620.
Ethanol <=> Acetaldehyde. Ethanol + NAD+ <=> Acetaldehyde + NADH + H+ (R00754, EC 1.1.1.1). Catalysed by alcohol dehydrogenase: KPHS_00580; S-(hydroxymethyl)glutathione dehydrogenase / alcohol dehydrogenase: KPHS_29300; alcohol dehydrogenase: KPHS_38570; acetaldehyde dehydrogenase / alcohol dehydrogenase: KPHS_31950; alcohol dehydrogenase, propanol-preferring: KPHS_28230.
(R)-S-Lactoylglutathione => (R)-Lactate. (R)-S-Lactoylglutathione + H2O <=> Glutathione + (R)-Lactate (R01736, EC 3.1.2.6). Catalysed by hydroxyacylglutathione hydrolase: KPHS_09540, KPHS_18350.
(R)-Lactaldehyde <=> Methylglyoxal. (R)-Lactaldehyde + NAD+ <=> Methylglyoxal + NADH + H+ (R02527, EC 1.1.1.79). Catalysed by glyoxylate/hydroxypyruvate reductase: KPHS_19320.
Methylglyoxal => Pyruvate. Methylglyoxal + NAD+ + H2O <=> Pyruvate + NADH + H+ (R00203, EC 1.2.1.22). Catalysed by lactaldehyde dehydrogenase / glycolaldehyde dehydrogenase: KPHS_24050.
(S)-Lactaldehyde => (S)-Lactate. (S)-Lactaldehyde + NAD+ + H2O <=> (S)-Lactate + NADH + H+ (R01446, EC 1.2.1.22). Catalysed by lactaldehyde dehydrogenase / glycolaldehyde dehydrogenase: KPHS_24050.
(R)-S-Lactoylglutathione <=> Methylglyoxal. (R)-S-Lactoylglutathione <=> Glutathione + Methylglyoxal (R02530, EC 4.4.1.5). Catalysed by lactoylglutathione lyase: KPHS_26380, KPHS_29710, KPHS_29980.

Other genes on the map
KPHS_50740: 2-hydroxyacid dehydrogenase [K00090; EC 1.1.1.79, 1.1.1.81, 1.1.1.215]
KPHS_33280: hypothetical protein [K29029; EC 5.3.2.2]

Compounds on the reference map, across all species
Pyruvate; Acetyl-CoA; Acetate; Oxaloacetate; Succinate; Formate; Thiamin diphosphate; Phosphoenolpyruvate; Malonyl-CoA; Acetaldehyde; Fumarate; (S)-Malate; (S)-Lactate; Acetyl phosphate; (R)-Lactate; Acetoacetyl-CoA; (S)-Lactaldehyde; Ethanol; Methylglyoxal; (R)-Lactaldehyde; (R)-2-Hydroxybutane-1,2,4-tricarboxylate; (R)-2-Ethylmalate; alpha-Isopropylmalate; Acetylenedicarboxylate; (R)-S-Lactoylglutathione; 2-Hydroxyethylenedicarboxylate; 2-(alpha-Hydroxyethyl)thiamine diphosphate; Acetyl adenylate; 2-Propylmalate; Enzyme N6-(lipoyl)lysine; Enzyme N6-(dihydrolipoyl)lysine; [Dihydrolipoyllysine-residue acetyltransferase] S-acetyldihydrolipoyllysine

Modules complete in this genome
Phosphate acetyltransferase-acetate kinase pathway, acetyl-CoA => acetate (M00579)
CAM (Crassulacean acid metabolism), dark (M00168)
Pyruvate oxidation, pyruvate => acetyl-CoA (M00307)

Related pathways
Glycolysis / Gluconeogenesis; Citrate cycle (TCA cycle); Fatty acid biosynthesis; Alanine, aspartate and glutamate metabolism; Glycine, serine and threonine metabolism; Valine, leucine and isoleucine biosynthesis; Lysine biosynthesis; Glyoxylate and dicarboxylate metabolism; Propanoate metabolism; Butanoate metabolism; Nicotinate and nicotinamide metabolism
